Purine metabolism in Lacticaseibacillus paracasei subsp. paracasei 8700:2
Subsystem of Lactobacillus paracasei subsp. paracasei 8700:2 (Tjmoutinho/Lactobacillus), a genome-scale metabolic model of Lacticaseibacillus paracasei subsp. paracasei 8700:2. It holds 52 reactions and 39 genes.
The model file names no subsystems; reactions are grouped by the subsystem or pathway that their identifiers have in BiGG, VMH, KEGG or MetaCyc, so a group may be only a fragment of its pathway.

1. ATP phosphohydrolase (protein-secreting), EC 3.6.1.15, 3.6.1.3, 3.6.1.5
   H2O + ATP → ADP + Phosphate + H+  (cytosol)
   Genes: 537973_._8_._peg_._1438 or 537973_._8_._peg_._1796

2. guanosine-3',5'-bis(diphosphate) 3'-diphosphohydrolase, EC 3.1.7.2
   H2O + Guanosine 3',5'-bis(diphosphate) → PPi + GDP  (cytosol)
   Genes: 537973_._8_._peg_._1009

3. ATP:AMP phosphotransferase, EC 2.7.4.3
   ATP + AMP + H+ ⇌ 2 ADP  (cytosol)
   Genes: 537973_._8_._peg_._1964

4. 2'-Deoxyguanosine 5'-triphosphate:oxydized-thioredoxin 2'-oxidoreductase, EC 1.17.4.2
   GTP + trdrd → H2O + dGTP + trdox  (cytosol)
   Genes: 537973_._8_._peg_._1268

5. ATP:dGDP phosphotransferase, EC 2.7.4.6
   ATP + dGDP ⇌ ADP + dGTP  (cytosol)
   Genes: 537973_._8_._peg_._2681

6. ATP:deoxyguanosine 5'-phosphotransferase, EC 2.7.1.113
   ATP + Deoxyguanosine ⇌ ADP + H+ + dGMP  (cytosol)
   Genes: (537973_._8_._peg_._291 and 537973_._8_._peg_._291) or 537973_._8_._peg_._291

7. ATP:(d)GMP phosphotransferase, EC 2.7.4.12, 2.7.4.8
   ATP + H+ + dGMP ⇌ ADP + dGDP  (cytosol)
   Genes: 537973_._8_._peg_._663 or 537973_._8_._peg_._663

8. 5-phosphoribosylamine:diphosphate phospho-alpha-D-ribosyltransferase (glutamate-amidating), EC 2.4.2.14
   H2O + L-Glutamine + PRPP → PPi + L-Glutamate + H+ + 5-Phosphoribosylamine  (cytosol)
   Genes: 537973_._8_._peg_._781 or 537973_._8_._peg_._1225

9. 5-Phospho-D-ribosylamine:glycine ligase (ADP-forming), EC 6.3.4.13
   ATP + Glycine + 5-Phosphoribosylamine → ADP + Phosphate + H+ + GAR  (cytosol)
   Genes: 537973_._8_._peg_._777

10. 10-Formyltetrahydrofolate:5'-phosphoribosylglycinamide formyltransferase, EC 2.1.2.2
   10-Formyltetrahydrofolate + GAR ⇌ H+ + Tetrahydrofolate + N-Formyl-GAR  (cytosol)
   Genes: 537973_._8_._peg_._779 or 537973_._8_._peg_._779

11. 10-Formyltetrahydrofolate:5'-phosphoribosyl-5-amino-4-imidazolecarboxamide formyltransferase, EC 2.1.2.3
   10-Formyltetrahydrofolate + AICAR ⇌ Tetrahydrofolate + FAICAR  (cytosol)
   Genes: 537973_._8_._peg_._778 and 537973_._8_._peg_._778

12. IMP 1,2-hydrolase (decyclizing), EC 2.1.2.3, 3.5.4.10
   H2O + IMP ⇌ FAICAR  (cytosol)
   Genes: 537973_._8_._peg_._778 and 537973_._8_._peg_._778

13. 5'-Phosphoribosylformylglycinamide:L-glutamine amido-ligase (ADP-forming), EC 6.3.5.3
   H2O + ATP + L-Glutamine + N-Formyl-GAR → ADP + Phosphate + L-Glutamate + H+ + 5'-Phosphoribosylformylglycinamidine  (cytosol)
   Genes: 537973_._8_._peg_._782 and 537973_._8_._peg_._783 and 537973_._8_._peg_._784

14. 2-(Formamido)-N1-(5-phosphoribosyl)acetamidine cyclo-ligase (ADP-forming), EC 6.3.3.1
   ATP + 5'-Phosphoribosylformylglycinamidine ⇌ ADP + Phosphate + H+ + AIR  (cytosol)
   Genes: 537973_._8_._peg_._780 or 537973_._8_._peg_._780

15. ATP:GDP phosphotransferase, EC 2.7.4.6
   ATP + GDP ⇌ ADP + GTP  (cytosol)
   Genes: 537973_._8_._peg_._2681

16. guanosine:phosphate alpha-D-ribosyltransferase, EC 2.4.2.1, 2.4.2.15
   Phosphate + Guanosine ⇌ Guanine + Ribose 1-phosphate  (cytosol)
   Genes: 537973_._8_._peg_._2317

17. GMP:diphosphate 5-phospho-alpha-D-ribosyltransferase, EC 2.4.2.22, 2.4.2.7, 2.4.2.8
   PRPP + Guanine → PPi + H+ + GMP  (cytosol)
   Genes: 537973_._8_._peg_._1043

18. inosine-5'-phosphate:NADP+ oxidoreductase (aminating), EC 1.6.6.8, 1.7.1.7
   NADPH + 2 H+ + GMP → NADP + NH3 + IMP  (cytosol)
   Genes: 537973_._8_._peg_._604

19. IMP:L-aspartate ligase (GDP-forming), EC 6.3.4.4
   GTP + L-Aspartate + IMP → Phosphate + GDP + 2 H+ + Adenylosuccinate  (cytosol)
   Genes: 537973_._8_._peg_._1256

20. N6-(1,2-dicarboxyethyl)AMP AMP-lyase (fumarate-forming), EC 4.3.2.2
   Adenylosuccinate ⇌ AMP + Fumarate  (cytosol)
   Genes: 537973_._8_._peg_._373 or 537973_._8_._peg_._373

21. 1-(5'-Phosphoribosyl)-5-amino-4-(N-succinocarboxamide)-imidazole AMP-lyase, EC 4.3.2.2
   SAICAR ⇌ H+ + Fumarate + AICAR  (cytosol)
   Genes: 537973_._8_._peg_._373 or 537973_._8_._peg_._373

22. IMP:NAD+ oxidoreductase, EC 1.1.1.205
   H2O + NAD + IMP ⇌ NADH + H+ + XMP  (cytosol)
   Genes: 537973_._8_._peg_._1366

23. ATP:GMP phosphotransferase, EC 2.7.4.8
   ATP + H+ + GMP ⇌ ADP + GDP  (cytosol)
   Genes: 537973_._8_._peg_._663 or 537973_._8_._peg_._663

24. Deoxyguanosine:orthophosphate ribosyltransferase, EC 2.4.2.1, 2.4.2.4
   Phosphate + Deoxyguanosine ⇌ Guanine + deoxyribose-1-phosphate  (cytosol)
   Genes: 537973_._8_._peg_._2317

25. Guanine aminohydrolase, EC 3.5.4.3
   H2O + H+ + Guanine → NH3 + XAN  (cytosol)
   Genes: 537973_._8_._peg_._358 or 537973_._8_._peg_._2209

26. XMP:pyrophosphate phosphoribosyltransferase, EC 2.4.2.22, 2.4.2.8
   PRPP + XAN → PPi + H+ + XMP  (cytosol)
   Genes: 537973_._8_._peg_._1043 or 537973_._8_._peg_._376

27. Xanthosine:orthophosphate ribosyltransferase, EC 2.4.2.-, 2.4.2.1
   Phosphate + Xanthosine ⇌ XAN + Ribose 1-phosphate  (cytosol)
   Genes: 537973_._8_._peg_._2317

28. inosine:phosphate alpha-D-ribosyltransferase, EC 2.4.2.1, 2.4.2.15
   Phosphate + Inosine ⇌ HYXN + Ribose 1-phosphate  (cytosol)
   Genes: 537973_._8_._peg_._2317

29. IMP:diphosphate phospho-D-ribosyltransferase, EC 2.4.2.8
   PRPP + HYXN → PPi + H+ + IMP  (cytosol)
   Genes: 537973_._8_._peg_._1043

30. Deoxyinosine:orthophosphate ribosyltransferase, EC 2.4.2.1, 2.4.2.4
   Phosphate + Deoxyinosine ⇌ HYXN + deoxyribose-1-phosphate  (cytosol)
   Genes: 537973_._8_._peg_._2317

31. Deoxyadenosine:orthophosphate ribosyltransferase, EC 2.4.2.1
   Phosphate + Deoxyadenosine ⇌ Adenine + deoxyribose-1-phosphate  (cytosol)
   Genes: 537973_._8_._peg_._2317

32. AMP:diphosphate phospho-D-ribosyltransferase, EC 2.4.2.7, 2.4.2.8
   PRPP + Adenine → PPi + AMP + H+  (cytosol)
   Genes: 537973_._8_._peg_._992

33. Adenosine:phosphate alpha-D-ribosyltransferase, EC 2.4.2.1
   Phosphate + Adenosine ⇌ Adenine + Ribose 1-phosphate  (cytosol)
   Genes: 537973_._8_._peg_._2317

34. urate-3-ribonucleoside:phosphate D-ribosyltransferase, EC 2.4.2.16
   Phosphate + Urate-3-ribonucleoside ⇌ Urate + Ribose 1-phosphate  (cytosol)
   Genes: 537973_._8_._peg_._2208

35. 1-(5-Phosphoribosyl)-5-amino-4-carboxyimidazole:L-aspartate ligase (ADP-forming), EC 6.3.2.6
   ATP + L-Aspartate + 5'-Phosphoribosyl-4-carboxy-5-aminoimidazole → ADP + Phosphate + H+ + SAICAR  (cytosol)
   Genes: 537973_._8_._peg_._785 or 537973_._8_._peg_._780

36. ATP:IDP phosphotransferase, EC 2.7.4.6
   ATP + IDP ⇌ ADP + ITP  (cytosol)
   Genes: 537973_._8_._peg_._2681

37. ADPribose ribophosphohydrolase, EC 3.6.1.-, 3.6.1.13, 3.6.1.21
   H2O + ADPribose → AMP + 2 H+ + ribose-5-phosphate  (cytosol)
   Genes: 537973_._8_._peg_._217 or 537973_._8_._peg_._69

38. ATP:deoxyadenosine 5'-phosphotransferase, EC 2.7.1.76
   ATP + Deoxyadenosine ⇌ ADP + H+ + dAMP  (cytosol)
   Genes: 537973_._8_._peg_._291 and 537973_._8_._peg_._291

39. ATP:dAMP phosphotransferase, EC 2.7.4.11, 2.7.4.3
   ATP + H+ + dAMP ⇌ ADP + dADP  (cytosol)
   Genes: 537973_._8_._peg_._1964

40. ATP:dADP phosphotransferase, EC 2.7.4.6
   ATP + dADP ⇌ ADP + dATP  (cytosol)
   Genes: 537973_._8_._peg_._2681

41. 2'-Deoxyadenosine 5'-diphosphate:oxidized-thioredoxin 2'-oxidoreductase, EC 1.17.4.1
   ADP + trdrd → H2O + dADP + trdox  (cytosol)
   Genes: 537973_._8_._peg_._2690 and 537973_._8_._peg_._36 and 537973_._8_._peg_._37

42. ATP:GTP 3'-diphosphotransferase, EC 2.7.6.5
   ATP + GTP ⇌ AMP + 2 H+ + Guanosine 5'-triphosphate,3'-diphosphate  (cytosol)
   Genes: 537973_._8_._peg_._1009 or 537973_._8_._peg_._595

43. ATP diphosphate-lyase (cyclizing; 3',5'-cyclic-AMP-forming), EC 4.6.1.1
   ATP → PPi + H+ + cAMP  (cytosol)
   Genes: 537973_._8_._peg_._594 or 537973_._8_._peg_._594

44. 2',3'-Cyclic AMP 3'-nucleotidohydrolase, EC 3.1.4.16
   H2O + 2',3'-Cyclic AMP → H+ + 3'-AMP  (cytosol)
   Genes: 537973_._8_._peg_._154

45. 2',3'-Cyclic GMP 3'-nucleotidohydrolase, EC 3.1.4.16
   H2O + 2',3'-Cyclic GMP → H+ + Gp  (cytosol)
   Genes: 537973_._8_._peg_._154

46. ATP:adenosine 5'-phosphotransferase, EC 2.7.1.20, 2.7.1.74
   ATP + Adenosine ⇌ ADP + AMP + H+  (cytosol)
   Genes: 537973_._8_._peg_._738

47. 2'-Deoxyguanosine 5'-diphosphate:oxidized-thioredoxin 2'-oxidoreductase, EC 1.17.4.1
   GDP + trdrd → H2O + dGDP + trdox  (cytosol)
   Genes: 537973_._8_._peg_._2690 and 537973_._8_._peg_._36 and 537973_._8_._peg_._37

48. 5-Hydroxyisourate amidohydrolase, EC 3.5.2.17
   H2O + 5-Hydroxyisourate → H+ + 5-Hydroxy-2-oxo-4-ureido-2,5-dihydro-1H-imidazole-5-carboxylate  (cytosol)
   Genes: 537973_._8_._peg_._52

49. rxn04457
   5-Hydroxy-2-oxo-4-ureido-2,5-dihydro-1H-imidazole-5-carboxylate → CO2 + (R)-Allantoin  (cytosol)

50. Deoxyadenosine aminohydrolase, EC 3.5.4.4
   H2O + H+ + Deoxyadenosine → NH3 + Deoxyinosine  (cytosol)
   Genes: 537973_._8_._peg_._2209

51. Adenosine aminohydrolase, EC 3.5.4.4
   H2O + H+ + Adenosine → NH3 + Inosine  (cytosol)
   Genes: 537973_._8_._peg_._2209

52. 2'-Deoxyadenosine 5'-triphosphate:oxydized-thioredoxin 2'-oxidoreductase, EC 1.17.4.2
   ATP + trdrd → H2O + dATP + trdox  (cytosol)
   Genes: 537973_._8_._peg_._1268